One subsystem of SRR9275430.asm1 (Gibbons-Lab/2021_microbiome_course_data), a genome-scale metabolic model of an organism or community that the file does not name: 3 reactions and 7 genes.
The model file names no subsystems; reactions are grouped by the subsystem or pathway that their identifiers have in BiGG, VMH, KEGG or MetaCyc, so a group may be only a fragment of its pathway.

1. Fatty acid  CoA ligase  tetradecanoate
   ATP + Coenzyme A + Tetradecanoate (n-C14:0) → AMP + Diphosphate + Tetradecanoyl-CoA (n-C14:0CoA)  (cytosol)
   Genes: k141_27_14 or k141_49_113 or k141_4_26 or k141_58_34 or k141_63_33

2. 3 hydroxyacyl CoA dehydratase  3 hydroxybutanoyl CoA
   (S)-3-Hydroxybutanoyl-CoA ⇌ (R)-3-Hydroxybutyryl-CoA  (cytosol)
   Genes: k141_12_72

3. R hydroxy acyl CoA thioesterase  C40
   (R)-3-Hydroxybutyryl-CoA + H2O → (R)-3-Hydroxybutanoate + Coenzyme A + H+  (cytosol)
   Genes: k141_60_6

Subsystem: Fatty Acid Degradation